One subsystem of filtered-Reactions.tbl (DriesClose/Validation-PaRMMoSaHN), a genome-scale metabolic model of an organism or community that the file does not name: 3 reactions and 2 genes.

1. L-serine ammonia-lyase, EC 4.3.1.17, 4.2.1.13
   L-Serine -> Pyruvate + NH3  (cytosol)
   Genes: HFBJIN_22905 and HFBJIN_22910
   KEGG R00220, R00223; MetaNetX MNXR104339

2. L-Serine hydro-lyase (deaminating), EC 4.3.1.17, 4.2.1.13
   L-Serine <-> H2O + Dehydroalanine  (cytosol)
   Genes: HFBJIN_22905 and HFBJIN_22910
   KEGG R00590; MetaNetX MNXR104344

3. 2-Aminoacrylate aminohydrolase, EC 4.3.1.17, 4.2.1.13
   H2O + Dehydroalanine -> Pyruvate + NH3  (cytosol)
   Genes: HFBJIN_22905 and HFBJIN_22910
   KEGG R08698; MetaNetX MNXR94778

Subsystem: L-serine degradation